Glutamate metabolism in Escherichia coli str. K-12 substr. MG1655
Subsystem of iJO1366TRFBA (opencobra/cobratoolbox), a genome-scale metabolic model of Escherichia coli str. K-12 substr. MG1655. It holds 11 reactions.
The model file names no subsystems; reactions are grouped by the subsystem or pathway that their identifiers have in BiGG, VMH, KEGG or MetaCyc, so a group may be only a fragment of its pathway.

1. Glutaminase, EC 1.4.1.13, 1.4.7.1, 3.5.1.2
   gln-L + H2O -> glu-L + Ammonium  (periplasm)

2. Glutamine synthetase, EC 6.3.1.2
   ATP C10H12N5O13P3 + glu-L + Ammonium -> ADP C10H12N5O10P2 + gln-L + H+ + Phosphate  (cytosol)

3. Glutaminase, EC 1.4.1.13, 1.4.7.1, 3.5.1.2
   gln-L + H2O -> glu-L + Ammonium  (cytosol)

4. Glutamine synthetase, EC 6.3.1.2
   ATP C10H12N5O13P3 + glu-L + Ammonium -> ADP C10H12N5O10P2 + gln-L + H+ + Phosphate  (cytosol)

5. Glutaminase, EC 1.4.1.13, 1.4.7.1, 3.5.1.2
   gln-L + H2O -> glu-L + Ammonium  (cytosol)

6. Glutamate Decarboxylase, EC 4.1.1.15
   glu-L + H+ -> 4-Aminobutanoate + CO2  (cytosol)

7. Glutamate Decarboxylase, EC 4.1.1.15
   glu-L + H+ -> 4-Aminobutanoate + CO2  (cytosol)

8. Glutamate dehydrogenase (NADP), EC 1.4.1.13, 1.4.1.3, 1.4.1.4
   glu-L + H2O + Nicotinamide adenine dinucleotide phosphate -> 2-Oxoglutarate + H+ + Nicotinamide adenine dinucleotide phosphate - reduced + Ammonium  (cytosol)

9. Glutamate dehydrogenase (NADP), EC 1.4.1.13, 1.4.1.3, 1.4.1.4
   2-Oxoglutarate + H+ + Nicotinamide adenine dinucleotide phosphate - reduced + Ammonium -> glu-L + H2O + Nicotinamide adenine dinucleotide phosphate  (cytosol)

10. Glutamate synthase (NADPH), EC 1.4.1.13
   2-Oxoglutarate + gln-L + H+ + Nicotinamide adenine dinucleotide phosphate - reduced -> 2 glu-L + Nicotinamide adenine dinucleotide phosphate  (cytosol)

11. Glutaminase, EC 1.4.1.13, 1.4.7.1, 3.5.1.2
   gln-L + H2O -> glu-L + Ammonium  (cytosol)